K562_Zielinski_2017_core (PhysiCelldFBA/dfba_sbml_models): Reactions with no subsystem
Organism: Homo sapiens
21 reactions and 15 genes.

reaction | equation | compartment | EC | gene rule | PMID
acetyl-CoA C-acetyltransferase | 2 Acetyl-CoA <-> Acetoacetyl-CoA + CoA | cytosol | - | ACAT2 | -
Hydroxymethylglutaryl CoA synthase (ir) | Acetoacetyl-CoA + Acetyl-CoA + H2O -> CoA + H+ + Hydroxymethylglutaryl-CoA | cytosol | - | HMGCS1 or HMGCS1 | -
acetyl-CoA C-acetyltransferase, mitochondrial | 2 Acetyl-CoA <-> Acetoacetyl-CoA + CoA | mitochondrion | - | (HADHA and HADHB) or ACAT1 | -
adenylosuccinate lyase | N6-(1,2-Dicarboxyethyl)-AMP -> AMP + Fumarate | cytosol | - | ADSL or ADSL | -
adenylosuccinate lyase | (S)-2-[5-Amino-1-(5-phospho-D-ribosyl)imidazole-4-carboxamido]succinate -> 5-Amino-1-(5-Phospho-D-ribosyl)imidazole-4-carboxamide + Fumarate | cytosol | - | ADSL or ADSL | -
aspartate carbamoyltransferase (reversible) | L-Aspartate + Carbamoyl phosphate <-> N-Carbamoyl-L-aspartate + H+ + Phosphate | cytosol | - | CAD | -
C-14 sterol reductase | 4,4-dimethylcholesta-8,14,24-trienol + H+ + NADPH <-> 4,4-dimethylzymosterol + NADP+ | endoplasmic reticulum | - | TM7SF2 | -
carnitine O-acetyltransferase | Acetyl-CoA + L-Carnitine <-> O-Acetylcarnitine + CoA | cytosol | - | - | -
cytidylate kinase (CMP,CTP) | CMP + CTP <-> 2 CDP | cytosol | - | CMPK1 | -
glutamate dehydrogenase (NAD) (mitochondrial) | L-Glutamate + H2O + NAD+ -> 2-Oxoglutarate + H+ + NADH + Ammonium | mitochondrion | - | GLUD2 or GLUD1 | -
Isocitrate dehydrogenase (NADP+) | Isocitrate + NADP+ <-> 2-Oxoglutarate + CO2 + NADPH | mitochondrion | - | IDH2 | -
carboxylic acid dissociation | H+ + Bicarbonate <-> carbonic acid | cytosol | - | - | -
RE0344C | H2O + Stearoyl-CoA (n-C18:0CoA) <-> CoA + H+ + octadecanoate (n-C18:0) | cytosol | - | ACOT6 or ACOT1 or BAAT | -
biomass_reaction | 0.587929 L-Alanine [cytosol] + 0.38028 L-Arginine [cytosol] + 0.323313 L-Asparagine [cytosol] + 0.261396 L-Aspartate [cytosol] + 35 ATP [cytosol] + 0.000620751 cardiolipin (homo sapiens) [cytosol] + 0.0332477 CTP [cytosol] + 0.00102638 diacylglycerol (homo sapiens) [cytosol] + 0.0199374 dATP [cytosol] + 0.0133801 dCTP [cytosol] + 0.0133507 dGTP [cytosol] + 0.0199221 dTTP [cytosol] + 0.319051 L-Glutamine [cytosol] + 0.387401 L-Glutamate [cytosol] + 0.504294 Glycine [cytosol] + 0.0342859 glycogen, structure 2 (glycogenin-1,6-{7[1,4-Glc], 4[1,4-Glc]}) [cytosol] + 0.0556531 GTP [cytosol] + 35 H2O [cytosol] + 0.00824671 Hexadecanoate (n-C16:0) [cytosol] + 0.00329682 Hexadecenoate (n-C16:1) [cytosol] + 0.319813 L-Isoleucine [cytosol] + 0.548692 L-Leucine [cytosol] + 0.00245648 lysophosphatidylcholine (homo sapiens) [cytosol] + 0.552717 L-Lysine [cytosol] + 0.00144773 monoacylglycerol 2 (homo sapiens) [cytosol] + 0.00493304 octadecanoate (n-C18:0) [cytosol] + 0.0279279 octadecenoate (n-C18:1) [cytosol] + 0.0105849 phosphatidic acid (homo sapiens) [cytosol] + 0.00498776 phosphatidylinositol (homo sapiens) [cytosol] + 0.0227501 Phosphatidylcholine (homo sapiens) [cytosol] + 0.0181091 phosphatidylethanolamine (homo sapiens) [cytosol] + 0.170743 L-Phenylalanine [cytosol] + 0.00677026 phosphatidylserine (homo sapiens) [cytosol] + 0.385852 L-Serine [cytosol] + 0.010158 sphingomyelin (homo sapiens) [cytosol] + 0.378004 L-Threonine [cytosol] + 0.0398475 L-Tryptophan [cytosol] + 0.150141 L-Tyrosine [cytosol] + 0.0629679 UTP [cytosol] + 0.385554 L-Valine [cytosol] + 0.23785 L-Proline [mitochondrion] + 0.0290214 Cholesterol [endoplasmic reticulum] + 0.024777 cholesterol ester [endoplasmic reticulum] -> 35 ADP [cytosol] + 35 H+ [cytosol] + 35 Phosphate [cytosol] | several | - | - | -
RE3245C | H2O + Octadecenoyl-CoA (n-C18:1CoA) -> CoA + H+ + octadecenoate (n-C18:1) | cytosol | - | - | -
RE3347C | FAD + H+ + NADH -> FADH2 + NAD+ | cytosol | - | - | -
THR3D | NAD+ + L-Threonine -> H+ + NADH + L-2-Amino-3-oxobutanoate | cytosol | - | - | -
FTHFDHm | 10-Formyltetrahydrofolate + H2O + NADP+ -> CO2 + H+ + NADPH + 5,6,7,8-Tetrahydrofolate | mitochondrion | - | - | -
DM_nadph[c] | NADPH -> H+ + NADP+ | cytosol | - | - | -
DM_nadph[m] | NADPH -> H+ + NADP+ | mitochondrion | - | - | -
DM_nadh_trans[m] | NADH + NADP+ -> NAD+ + NADPH | mitochondrion | - | - | -